# De Novo Triacylglycerol Biosynthesis TG(16:0/20:4(8Z,11Z,14Z,17Z)/22:6(4Z,7Z,10Z,13Z,16Z,19Z)) (SMP0018169, PW019044)

Organism: Homo sapiens
Category: Metabolic

## Description
A triglyceride (TG, triacylglycerol, TAG, or triacylglyceride) is an ester derived from glycerol and three fatty acids. Triglycerides are the main constituents of body fat in humans and other animals, as well as vegetable fat. They are also present in the blood to enable the bidirectional transference of adipose fat and blood glucose from the liver, and are a major component of human skin oils. (Wikipedia) De novo biosynthesis of triglycerides is also known as the phosphatidic acid pathway, and it is mainly associated with the liver and adipose tissue. All membrane-localized enzymes are coloured dark green in the image. First, dihydroxyacetone phosphate (or glycerone phosphate) from glycolysis is used by the cytosolic enzyme glycerol-3-phosphate dehydrogenase [NAD(+)] to synthesize sn-glycerol 3-phosphate. Second, the mitochondrial outer membrane enzyme glycerol-3-phosphate acyltransferase esterifies an acyl-group to the sn-1 position of sn-glycerol 3-phosphate to form 1-acyl-sn-glycerol 3-phosphate (lysophosphatidic acid or LPA). The next three steps are localized to the endoplasmic reticulum membrane. The enzyme 1-acyl-sn-glycerol-3-phosphate acyltransferase converts LPA into phosphatidic acid (1,2-diacyl-sn-glycerol 3-phosphate) by esterifying an acyl-group to the sn-2 position of the glycerol backbone. Next, magnesium-dependent phosphatidate phosphatase catalyzes the conversion of phosphatidic acid into diacylglycerol. Last, the enzyme diacylglycerol O-acyltransferase synthesizes triacylglycerol from diacylglycerol and a fatty acyl-CoA.

## Reactions and transport
1. NADH + Dihydroxyacetone phosphate + Hydrogen Ion => NAD + Glycerol 3-phosphate; catalyst: Glycerol-3-phosphate dehydrogenase [NAD(+)], cytoplasmic (GPD1)
2. Palmityl-CoA + Glycerol 3-phosphate => Coenzyme A + LPA(16:0/0:0); catalyst: Glycerol-3-phosphate acyltransferase 1, mitochondrial (GPAM)
3. LPA(16:0/0:0) + Eicosatetraenoyl-CoA => Coenzyme A + PA(16:0/20:4(8Z,11Z,14Z,17Z)); catalyst: 1-acyl-sn-glycerol-3-phosphate acyltransferase alpha (AGPAT1)
4. Water + PA(16:0/20:4(8Z,11Z,14Z,17Z)) => DG(16:0/20:4(8Z,11Z,14Z,17Z)/0:0) + Phosphate; catalyst: Phosphatidate phosphatase LPIN1 (LPIN1)
5. Docosahexaenoyl-CoA + DG(16:0/20:4(8Z,11Z,14Z,17Z)/0:0) => Coenzyme A + TG(16:0/20:4(8Z,11Z,14Z,17Z)/22:6(4Z,7Z,10Z,13Z,16Z,19Z)); catalyst: Diacylglycerol O-acyltransferase 1 (DGAT1)

## Linked pathways
Glycolysis via Dihydroxyacetone phosphate

## Proteins
Glycerol-3-phosphate acyltransferase 1, mitochondrial (GPAM, Q9HCL2); Glycerol-3-phosphate dehydrogenase [NAD(+)], cytoplasmic (GPD1, P21695); 1-acyl-sn-glycerol-3-phosphate acyltransferase alpha (AGPAT1, Q99943); Diacylglycerol O-acyltransferase 1 (DGAT1, O75907); Phosphatidate phosphatase LPIN1 (LPIN1, Q14693)

## Metabolites
Coenzyme A; DG(16:0/20:4(8Z,11Z,14Z,17Z)/0:0); Dihydroxyacetone phosphate; Docosahexaenoyl-CoA; Eicosatetraenoyl-CoA; Glycerol 3-phosphate; Hydrogen Ion; LPA(16:0/0:0); NAD; NADH; PA(16:0/20:4(8Z,11Z,14Z,17Z)); Palmityl-CoA; Phosphate; TG(16:0/20:4(8Z,11Z,14Z,17Z)/22:6(4Z,7Z,10Z,13Z,16Z,19Z)); Water

## References
PMID 18238778, PMID 21873652, PMID 16214399, PMID 8944226, PMID 24549054, PMID 7772607, PMID 14702039, PMID 17974005